filtered-Reactions.tbl (DriesClose/Validation-PaRMMoSaHN): cholesterol degradation to androstenedione II (cholesterol dehydrogenase)
Organism: an organism or community that the file does not name
22 reactions and 2 genes.

1. Succinyl-CoA:acetyl-CoA C-acyltransferase, EC 2.3.1.9, 2.3.1.16
   CoA + 3-Oxoadipyl-CoA -> Acetyl-CoA + Succinyl-CoA  (cytosol)
   Genes: KDHFCO_04870 or KDHFCO_10185

2. acetyl-CoA:propanoyl-CoA 2-C-acetyltransferase, EC 2.3.1.9, 2.3.1.16
   Acetyl-CoA + Propionyl-CoA <-> CoA + 2-Methylacetoacetyl-CoA  (cytosol)
   Genes: KDHFCO_04870 or KDHFCO_10185

3. butanoyl-CoA:acetyl-CoA C-butanoyltransferase, EC 2.3.1.9, 2.3.1.16
   Acetyl-CoA + Butyryl-CoA <-> CoA + 3-Oxohexanoyl-CoA  (cytosol)
   Genes: KDHFCO_04870 or KDHFCO_10185

4. Octanoyl-CoA:acetyl-CoA C-acyltransferase, EC 2.3.1.9, 2.3.1.16
   Acetyl-CoA + Octanoyl-CoA <-> CoA + 3-Oxodecanoyl-CoA  (cytosol)
   Genes: KDHFCO_04870 or KDHFCO_10185

5. myristoyl-CoA:acetylCoA C-myristoyltransferase, EC 2.3.1.9, 2.3.1.16
   Acetyl-CoA + Myristoyl-CoA <-> CoA + 3-Oxopalmitoyl-CoA  (cytosol)
   Genes: KDHFCO_04870 or KDHFCO_10185

6. Decanoyl-CoA:acetyl-CoA C-acyltransferase, EC 2.3.1.9, 2.3.1.16
   Acetyl-CoA + Decanoyl-CoA <-> CoA + 3-Oxododecanoyl-CoA  (cytosol)
   Genes: KDHFCO_04870 or KDHFCO_10185

7. Hexanoyl-CoA:acetyl-CoA C-acyltransferase, EC 2.3.1.9, 2.3.1.16
   Acetyl-CoA + Hexanoyl-CoA <-> CoA + 3-Oxooctanoyl-CoA  (cytosol)
   Genes: KDHFCO_04870 or KDHFCO_10185

8. rxn03796, EC 2.3.1.9, 2.3.1.16
   CoA + Benzoyl acetyl-CoA <-> H+ + Acetyl-CoA + Benzoyl-CoA  (cytosol)
   Genes: KDHFCO_04870 or KDHFCO_10185

9. Acyl-CoA:acetyl-CoA C-acyltransferase, EC 2.3.1.9, 2.3.1.16
   Acetyl-CoA + Acyl-CoA <-> CoA + 3-Oxoacyl-CoA  (cytosol)
   Genes: KDHFCO_04870 or KDHFCO_10185

10. Lauroyl-CoA:acetyl-CoA C-acyltransferase, EC 2.3.1.9, 2.3.1.16
   Acetyl-CoA + Lauroyl-CoA <-> CoA + 3-Oxotetradecanoyl-CoA  (cytosol)
   Genes: KDHFCO_04870 or KDHFCO_10185

11. rxn07681, EC 2.3.1.9, 2.3.1.16
   Acetyl-CoA + OPC6-CoA <-> CoA + 3-Oxo-OPC8-CoA  (cytosol)
   Genes: KDHFCO_04870 or KDHFCO_10185

12. rxn07685, EC 2.3.1.9, 2.3.1.16
   Acetyl-CoA + OPC4-CoA <-> CoA + 3-Oxo-OPC6-CoA  (cytosol)
   Genes: KDHFCO_04870 or KDHFCO_10185

13. rxn07689, EC 2.3.1.9, 2.3.1.16
   Acetyl-CoA + (+)-7-Isojasmonic acid CoA <-> CoA + 3-Oxo-OPC4-CoA  (cytosol)
   Genes: KDHFCO_04870 or KDHFCO_10185

14. rxn07727, EC 2.3.1.9, 2.3.1.16
   Acetyl-CoA + (4Z,7Z,10Z,13Z,16Z,19Z)-Docosahexaenoyl-CoA <-> CoA + (6Z,9Z,12Z,15Z,18Z,21Z)-3-Oxotetracosahexa-6,9,12,15,18,21-enoyl-CoA  (cytosol)
   Genes: KDHFCO_04870 or KDHFCO_10185

15. rxn07743, EC 2.3.1.9, 2.3.1.16
   Acetyl-CoA + (4Z,7Z,10Z,13Z,16Z)-Docosapentaenoyl-CoA <-> CoA + (6Z,9Z,12Z,15Z,18Z)-3-Oxotetracosapenta-6,9,12,15,18-enoyl-CoA  (cytosol)
   Genes: KDHFCO_04870 or KDHFCO_10185

16. 7-methyl-3-oxo-6-octenoyl-CoA:acetyl-CoA C-acyltransferase, EC 2.3.1.9, 2.3.1.16
   CoA + 7-Methyl-3-oxo-6-octenoyl-CoA <-> Acetyl-CoA + 5-Methylhex-4-enoyl-CoA  (cytosol)
   Genes: KDHFCO_04870 or KDHFCO_10185

17. 3-methylcrotonyl-CoA:acetyl-CoA C-acyltransferase, EC 2.3.1.9, 2.3.1.16
   CoA + 5-Methyl-3-oxo-4-hexenoyl-CoA <-> H+ + Acetyl-CoA + Dimethylacryloyl-CoA  (cytosol)
   Genes: KDHFCO_04870 or KDHFCO_10185

18. 3-ketoacyl-CoA thiolase, EC 2.3.1.9, 2.3.1.16
   CoA + 3-Oxostearoyl-CoA -> H+ + Acetyl-CoA + Palmitoyl-CoA  (cytosol)
   Genes: KDHFCO_04870 or KDHFCO_10185

19. 3alpha,7alpha,12alpha-trihydroxy-5beta-cholanoyl-CoA:propanoyl-CoA C-acyltransferase, EC 2.3.1.176, 2.3.1.154
   Propionyl-CoA + Choloyl-CoA <-> CoA + 3alpha,7alpha,12alpha-Trihydroxy-5beta-24-oxocholestanoyl-CoA  (cytosol)
   Genes: KDHFCO_10185

20. acetyl-CoA C-acyltransferase, putative / 3-ketoacyl-CoA thiolase, putative, EC 2.3.1.9, 2.3.1.16
   CoA + 3alpha,7alpha-Dihydroxy-5beta-24-oxocholestanoyl-CoA -> Propionyl-CoA + Chenodeoxyglycocholoyl-CoA  (cytosol)
   Genes: KDHFCO_04870 or KDHFCO_10185

21. 4,8,12-Trimethyltridecanoyl-CoA:propanoyl-CoA C2-4,8,12-trimethyltridecanoyltransferase, EC 2.3.1.176, 2.3.1.154
   Propionyl-CoA + 4,8,12-Trimethyltridecanoyl-CoA <-> CoA + 3-Oxopristanoyl-CoA  (cytosol)
   Genes: KDHFCO_10185

22. Propanoyl-CoA:acetyl-CoA C-acyltransferase, EC 2.3.1.176, 2.3.1.154
   Propionyl-CoA + Chenodeoxycholoyl-CoA <-> CoA + 3alpha,7alpha-Dihydroxy-5beta-24-oxocholestanoyl-CoA  (cytosol)
   Genes: KDHFCO_10185

Genes: KDHFCO_04870, KDHFCO_10185